One subsystem of P1_B11 (Mvgnu/glyclact), a genome-scale metabolic model of an organism or community that the file does not name: 17 reactions and 23 genes.
The model file names no subsystems; reactions are grouped by the subsystem or pathway that their identifiers have in BiGG, VMH, KEGG or MetaCyc, so a group may be only a fragment of its pathway.

1. 3-deoxy-D-arabino-heptulosonate 7-phosphate synthetase, EC 2.5.1.54
   D-Erythrose 4-phosphate + H2O + Phosphoenolpyruvate → 2-Dehydro-3-deoxy-D-arabino-heptonate 7-phosphate + Phosphate  (cytosol)
   Genes: MHIAMECG_03775

2. 3-dehydroquinate synthase, EC 4.2.3.4
   2-Dehydro-3-deoxy-D-arabino-heptonate 7-phosphate → 3-Dehydroquinate + Phosphate  (cytosol)
   Genes: MHIAMECG_02867

3. 3-dehydroquinate dehydratase, irreversible, EC 4.2.1.10
   3-Dehydroquinate → 3-Dehydroshikimate + H2O  (cytosol)
   Genes: MHIAMECG_02210 or MHIAMECG_03981

4. Shikimate dehydrogenase, EC 1.1.1.25, 1.1.1.282
   3-Dehydroshikimate + H+ + NADPH ⇌ NADP+ + Shikimate  (cytosol)
   Genes: MHIAMECG_00195 or MHIAMECG_02209

5. Shikimate kinase, EC 2.7.1.71
   ATP + Shikimate → ADP + H+ + Shikimate 5-phosphate  (cytosol)
   Genes: MHIAMECG_03309

6. 3-phosphoshikimate 1-carboxyvinyltransferase, EC 2.5.1.19
   Phosphoenolpyruvate + Shikimate 5-phosphate ⇌ 5-O-(1-Carboxyvinyl)-3-phosphoshikimate + Phosphate  (cytosol)
   Genes: MHIAMECG_02856

7. Chorismate synthase, EC 4.2.3.5
   5-O-(1-Carboxyvinyl)-3-phosphoshikimate → Chorismate + Phosphate  (cytosol)
   Genes: MHIAMECG_02868

8. Anthranilate synthase, EC 4.1.3.27
   Chorismate + L-Glutamine → Anthranilate + L-Glutamate + H+ + Pyruvate  (cytosol)
   Genes: MHIAMECG_02864 and MHIAMECG_04063

9. Anthranilate phosphoribosyltransferase, EC 2.4.2.18
   Anthranilate + 5-Phospho-alpha-D-ribose 1-diphosphate → Diphosphate + N-(5-Phospho-D-ribosyl)anthranilate  (cytosol)
   Genes: MHIAMECG_02863

10. Phosphoribosylanthranilate isomerase (irreversible), EC 5.3.1.24
   N-(5-Phospho-D-ribosyl)anthranilate → 1-(2-Carboxyphenylamino)-1-deoxy-D-ribulose 5-phosphate  (cytosol)
   Genes: MHIAMECG_02861

11. Indole-3-glycerol-phosphate synthase, EC 4.1.1.48
   1-(2-Carboxyphenylamino)-1-deoxy-D-ribulose 5-phosphate + H+ → C'-(3-Indolyl)-glycerol 3-phosphate + CO2 + H2O  (cytosol)
   Genes: MHIAMECG_02862

12. Tryptophan synthase (indoleglycerol phosphate), EC 4.2.1.20
   C'-(3-Indolyl)-glycerol 3-phosphate + L-Serine → Glyceraldehyde 3-phosphate + H2O + L-Tryptophan  (cytosol)
   Genes: MHIAMECG_02859 and MHIAMECG_02860

13. Phenylalanine transaminase, EC 2.6.1.1, 2.6.1.5, 2.6.1.57, 2.6.1.9
   2-Oxoglutarate + L-Phenylalanine ⇌ L-Glutamate + Phenylpyruvate  (cytosol)
   Genes: MHIAMECG_00846 or MHIAMECG_01463 or MHIAMECG_02858

14. Tyrosine transaminase, EC 2.6.1.1, 2.6.1.5, 2.6.1.57, 2.6.1.9
   2-Oxoglutarate + L-Tyrosine ⇌ 3-(4-Hydroxyphenyl)pyruvate + L-Glutamate  (cytosol)
   Genes: MHIAMECG_00846 or MHIAMECG_01463 or MHIAMECG_02858

15. Chorismate mutase, EC 5.4.99.5
   Chorismate → Prephenate  (cytosol)
   Genes: MHIAMECG_00302 or MHIAMECG_02866 or MHIAMECG_03775

16. Prephenate dehydrogenase, EC 1.3.1.12
   NAD+ + Prephenate → 3-(4-Hydroxyphenyl)pyruvate + CO2 + NADH  (cytosol)
   Genes: MHIAMECG_02857

17. Prephenate dehydratase, EC 4.2.1.51, 4.2.1.91
   H+ + Prephenate → CO2 + H2O + Phenylpyruvate  (cytosol)
   Genes: MHIAMECG_00301

Subsystem: Tyrosine, Tryptophan, and Phenylalanine Metabolism